L-lysine degradation V in Pseudomonas putida KT2440
Subsystem of Generated from BioCyc Pathway/Genome Database (SystemsBioinformatics/pub-data), a genome-scale metabolic model of Pseudomonas putida KT2440. It holds 7 reactions and 4 genes.

- 1-piperideine-2-carboxylate + H2O + H+ <-> 6-amino-2-oxohexanoate in the CCO-CYTOSOL. 6-Amino-2-oxohexanoate cyclation, no gene assigned. BIOCYC: RXN-8172
- L-lysine -> D-lysine in the CCO-CYTOSOL. L-Lysine racemase (EC 5.1.1.5), no gene assigned. BIOCYC: LYSINE-RACEMASE-RXN
- D-lysine + oxygen + H2O -> 6-amino-2-oxohexanoate + hydrogen peroxide + ammonium in the CCO-CYTOSOL. RXN-8163 (EC 1.4.3.3), encoded by (PP_3596) or (PP_0612). BIOCYC: RXN-8163
- 1-piperideine-2-carboxylate + NADH + 2 H+ -> L-pipecolate + NAD+ in the CCO-CYTOSOL. RXN-8166-L-PIPECOLATE/NAD//DELTA1-PIPERIDEINE-2-CARBOXYLATE/NADH/PROTON.63. (EC 1.5.1.1), encoded by PP_3591. BIOCYC: RXN-8166
- L-pipecolate + oxygen -> 1-piperideine 6-carboxylate + hydrogen peroxide + H+ in the CCO-CYTOSOL. L-Pipecolate:oxygen 1,6-oxidoreductase (EC 1.5.3.7), encoded by PP_5257. BIOCYC: L-PIPECOLATE-OXIDASE-RXN
- 1-piperideine 6-carboxylate + 2 H2O + NAD+ -> L-2-aminoadipate + NADH + H+ in the CCO-CYTOSOL. RXN-8162, no gene assigned. BIOCYC: RXN-8162
- L-2-aminoadipate + 2-oxoglutarate -> 2-oxoadipate + L-glutamate in the CCO-CYTOSOL. 2-AMINOADIPATE-AMINOTRANSFERASE-RXN (EC 2.6.1.39), no gene assigned. BIOCYC: 2-AMINOADIPATE-AMINOTRANSFERASE-RXN

Genes: PP_5257, PP_3596, PP_0612, PP_3591